Nucleotide metabolism - Mannheimia varigena USDA-ARS-USMARC-1388
KEGG pathway mve01232
Organism: Mannheimia varigena USDA-ARS-USMARC-1388 (Prokaryotes > Bacteria > other Gammaproteobacteria > Mannheimia)
Projected from a reference pathway through KEGG orthologs, so not all of it need apply to this organism.
Only part of this genome's gene assignments is listed here.
Class: Pathway map

## Pyrimidine deoxyribonucleotide biosynthesis, UDP => dTTP (module M00938, complete in this genome)
(1) UDP <=> dUDP. dUDP + Thioredoxin disulfide + H2O <=> Thioredoxin + UDP (R02018, EC 1.17.4.1). Catalysed by ribonucleoside-diphosphate reductase alpha chain: X875_10610, X875_16650; ribonucleoside-diphosphate reductase beta chain: X875_10620, X875_16640.
(2) dUDP <=> dUTP. Reaction R02331.
(3) dUTP => dUMP. dUTP + H2O <=> dUMP + Diphosphate (R02100, EC 3.6.1.23). Catalysed by dUTP diphosphatase: X875_18690.
(4) dUMP => dTMP. dUMP + 5,10-Methylenetetrahydrofolate <=> Dihydrofolate + dTMP (R02101, EC 2.1.1.45). Catalysed by thymidylate synthase: X875_3460.
(5) dTMP => dTDP. ATP + dTMP <=> ADP + dTDP (R02094, EC 2.7.4.9). Catalysed by dTMP kinase: X875_1930.
(6) dTDP <=> dTTP. Reaction R02093.

## Adenine ribonucleotide biosynthesis, IMP => ADP,ATP (module M00049, complete in this genome)
(1) IMP => N6-(1,2-Dicarboxyethyl)-AMP. Reaction R01135.
(2) N6-(1,2-Dicarboxyethyl)-AMP => AMP. N6-(1,2-Dicarboxyethyl)-AMP <=> Fumarate + AMP (R01083, EC 4.3.2.2). Catalysed by adenylosuccinate lyase: X875_9240.
(3) AMP <=> ADP. ATP + AMP <=> 2 ADP (R00127, EC 2.7.4.3). Catalysed by adenylate kinase: X875_15780.
(4) ADP <=> ATP. Reaction R00331.

## Deoxyribonucleotide biosynthesis, ADP/GDP/CDP/UDP => dATP/dGTP/dCTP/dUTP (module M00053, partly present)
(1) ADP => dADP. dADP + Thioredoxin disulfide + H2O <=> Thioredoxin + ADP (R02017, EC 1.17.4.1). Catalysed by ribonucleoside-diphosphate reductase alpha chain: X875_10610, X875_16650; ribonucleoside-diphosphate reductase beta chain: X875_10620, X875_16640.
(2) dADP <=> dATP. Reaction R01137.
(3) New starting compound: GDP => dGDP. dGDP + Thioredoxin disulfide + H2O <=> GDP + Thioredoxin (R02019, EC 1.17.4.1). Catalysed by ribonucleoside-diphosphate reductase alpha chain: X875_10610, X875_16650; ribonucleoside-diphosphate reductase beta chain: X875_10620, X875_16640.
(4) dGDP <=> dGTP. Reaction R01857.
(5) New starting compound: CDP => dCDP. dCDP + Thioredoxin disulfide + H2O <=> Thioredoxin + CDP (R02024, EC 1.17.4.1). Catalysed by ribonucleoside-diphosphate reductase alpha chain: X875_10610, X875_16650; ribonucleoside-diphosphate reductase beta chain: X875_10620, X875_16640.
(6) dCDP <=> dCTP. Reaction R02326.
(7) New starting compound: UDP <=> dUDP. Reaction R02018 (X875_10610, X875_16650, X875_10620, X875_16640), as in step 1 of module M00938.
(8) dUDP <=> dUTP. Reaction R02331.

## Pyrimidine ribonucleotide biosynthesis, UMP => UDP/UTP,CDP/CTP (module M00052, partly present)
(1) UMP <=> UDP. ATP + UMP <=> ADP + UDP (R00158, EC 2.7.4.22). Catalysed by uridylate kinase: X875_9140.
(2) UDP <=> UTP. Reaction R00156.
(3) UTP => CTP. ATP + UTP + Ammonia <=> ADP + Orthophosphate + CTP (R00571, EC 6.3.4.2). Catalysed by CTP synthase: X875_4130. Alternatively: ATP + UTP + L-Glutamine + H2O <=> ADP + Orthophosphate + CTP + L-Glutamate (R00573, EC 6.3.4.2). Catalysed by CTP synthase: X875_4130.
(4) CTP <=> CDP. Reaction R00570.

## Guanine ribonucleotide degradation, GMP => Urate (module M00959, partly present)
(1) GMP => Guanosine. GMP + H2O <=> Guanosine + Orthophosphate (R01227, EC 3.1.3.5). Catalysed by 5'/3'-nucleotidase: X875_2930.
(2) Guanosine <=> Guanine. Guanosine + Orthophosphate <=> Guanine + alpha-D-Ribose 1-phosphate (R02147, EC 2.4.2.1). Catalysed by purine-nucleoside phosphorylase: X875_5630.
(3) Guanine => Xanthine. Reaction R01676.
(4) Xanthine => Urate. Reaction R02103 or R02107.

## Further reactions
IMP => Inosine. IMP + H2O <=> Inosine + Orthophosphate (R01126, EC 3.1.3.5). Catalysed by 5'/3'-nucleotidase: X875_2930.
AMP => Adenosine. AMP + H2O <=> Adenosine + Orthophosphate (R00183, EC 3.1.3.5). Catalysed by 5'/3'-nucleotidase: X875_2930.
Inosine <=> Hypoxanthine. Inosine + Orthophosphate <=> Hypoxanthine + alpha-D-Ribose 1-phosphate (R01863, EC 2.4.2.1). Catalysed by purine-nucleoside phosphorylase: X875_5630.
AMP => Adenine. AMP + H2O <=> Adenine + D-Ribose 5-phosphate (R00182, EC 3.2.2.4). Catalysed by pyrimidine/purine-5'-nucleotide nucleosidase: X875_5280.
dGMP => Deoxyguanosine. dGMP + H2O <=> Deoxyguanosine + Orthophosphate (R01968, EC 3.1.3.5). Catalysed by 5'/3'-nucleotidase: X875_2930.
Deoxyguanosine <=> Guanine. Deoxyguanosine + Orthophosphate <=> Guanine + 2-Deoxy-D-ribose 1-phosphate (R01969, EC 2.4.2.1). Catalysed by purine-nucleoside phosphorylase: X875_5630.
CMP => Cytosine. CMP + H2O <=> Cytosine + D-Ribose 5-phosphate (R00510, EC 3.2.2.10). Catalysed by pyrimidine/purine-5'-nucleotide nucleosidase: X875_5280.
Uracil => UMP. UMP + Diphosphate <=> Uracil + 5-Phospho-alpha-D-ribose 1-diphosphate (R00966, EC 2.4.2.9). Catalysed by uracil phosphoribosyltransferase: X875_7220; pyrimidine operon attenuation protein / uracil phosphoribosyltransferase: X875_7250.
UMP => Uridine. UMP + H2O <=> Uridine + Orthophosphate (R00963, EC 3.1.3.5, 3.1.3.-). Catalysed by 5'/3'-nucleotidase: X875_2930; pyrimidine 5'-nucleotidase: X875_4100.
Uridine => UMP. ATP + Uridine <=> ADP + UMP (R00964, EC 2.7.1.48). Catalysed by uridine kinase: X875_7670.
UMP => Uracil. UMP + H2O <=> Uracil + D-Ribose 5-phosphate (R12955, EC 3.2.2.10). Catalysed by pyrimidine/purine-5'-nucleotide nucleosidase: X875_5280.
Uridine => UMP. GTP + Uridine <=> GDP + UMP (R00968, EC 2.7.1.48). Catalysed by uridine kinase: X875_7670.
Uridine => Uracil. Uridine + H2O <=> Uracil + D-Ribose (R01080, EC 3.2.2.3). Catalysed by inosine/uridine nucleosidase: X875_70.
CMP => Cytidine. CMP + H2O <=> Cytidine + Orthophosphate (R00511, EC 3.1.3.5, 3.1.3.-). Catalysed by 5'/3'-nucleotidase: X875_2930; pyrimidine 5'-nucleotidase: X875_4100.
Cytidine => CMP. ATP + Cytidine <=> ADP + CMP (R00513, EC 2.7.1.48). Catalysed by uridine kinase: X875_7670.
Cytidine => CMP. GTP + Cytidine <=> GDP + CMP (R00517, EC 2.7.1.48). Catalysed by uridine kinase: X875_7670.
Cytidine => Uridine. Cytidine + H2O <=> Uridine + Ammonia (R01878, EC 3.5.4.5). Catalysed by cytidine deaminase: X875_6210.
dUMP => dUDP. ATP + dUMP <=> ADP + dUDP (R02098, EC 2.7.4.9). Catalysed by dTMP kinase: X875_1930.
dUMP => Deoxyuridine. dUMP + H2O <=> Deoxyuridine + Orthophosphate (R02102, EC 3.1.3.5, 3.1.3.-). Catalysed by 5'/3'-nucleotidase: X875_2930; pyrimidine 5'-nucleotidase: X875_4100.
Deoxyuridine => dUMP. ATP + Deoxyuridine <=> ADP + dUMP (R02099, EC 2.7.1.21). Catalysed by thymidine kinase: X875_11100.
dCMP => Deoxycytidine. dCMP + H2O <=> Deoxycytidine + Orthophosphate (R01664, EC 3.1.3.5, 3.1.3.-). Catalysed by 5'/3'-nucleotidase: X875_2930; pyrimidine 5'-nucleotidase: X875_4100.
Deoxycytidine => Deoxyuridine. Deoxycytidine + H2O <=> Deoxyuridine + Ammonia (R02485, EC 3.5.4.5). Catalysed by cytidine deaminase: X875_6210.
dCTP => dUTP. dCTP + H2O <=> dUTP + Ammonia (R02325, EC 3.5.4.13). Catalysed by dCTP deaminase: X875_7660.
dTMP => Thymidine. dTMP + H2O <=> Thymidine + Orthophosphate (R01569, EC 3.1.3.5, 3.1.3.-). Catalysed by 5'/3'-nucleotidase: X875_2930; pyrimidine 5'-nucleotidase: X875_4100.
Thymidine => dTMP. ATP + Thymidine <=> ADP + dTMP (R01567, EC 2.7.1.21). Catalysed by thymidine kinase: X875_11100.
dTMP => Thymine. dTMP + H2O <=> Thymine + 2-Deoxy-D-ribose 1-phosphate (R12956, EC 3.2.2.10). Catalysed by pyrimidine/purine-5'-nucleotide nucleosidase: X875_5280.
dTTP => dTMP. dTTP + H2O <=> dTMP + Diphosphate (R11323, EC 3.6.1.9). Catalysed by nucleoside triphosphate diphosphatase: X875_10670.
Inosine => Hypoxanthine. Inosine + H2O <=> Hypoxanthine + D-Ribose (R01770, EC 3.2.2.2). Catalysed by inosine/uridine nucleosidase: X875_70.
Adenosine <=> Adenine. Adenosine + Orthophosphate <=> Adenine + alpha-D-Ribose 1-phosphate (R01561, EC 2.4.2.1). Catalysed by purine-nucleoside phosphorylase: X875_5630.
Xanthosine 5'-phosphate => Xanthosine. Xanthosine 5'-phosphate + H2O <=> Xanthosine + Orthophosphate (R02719, EC 3.1.3.5). Catalysed by 5'/3'-nucleotidase: X875_2930.
Xanthosine <=> Xanthine. Xanthosine + Orthophosphate <=> Xanthine + alpha-D-Ribose 1-phosphate (R02297, EC 2.4.2.1). Catalysed by purine-nucleoside phosphorylase: X875_5630.
ATP => AMP. ATP + H2O <=> AMP + Diphosphate (R00087, EC 3.6.1.9). Catalysed by nucleoside triphosphate diphosphatase: X875_10670.
GTP => GMP. GTP + H2O <=> GMP + Diphosphate (R00426, EC 3.6.1.9). Catalysed by nucleoside triphosphate diphosphatase: X875_10670.
UTP => UMP. UTP + H2O <=> UMP + Diphosphate (R00662, EC 3.6.1.9). Catalysed by nucleoside triphosphate diphosphatase: X875_10670.
CTP => CMP. CTP + H2O <=> CMP + Diphosphate (R00515, EC 3.6.1.9). Catalysed by nucleoside triphosphate diphosphatase: X875_10670.
XTP => Xanthosine 5'-phosphate. XTP + H2O <=> Xanthosine 5'-phosphate + Diphosphate (R02720, EC 3.6.1.66). Catalysed by XTP/dITP diphosphohydrolase: X875_9720.
dITP => 2'-Deoxyinosine 5'-phosphate. dITP + H2O <=> 2'-Deoxyinosine 5'-phosphate + Diphosphate (R03531, EC 3.6.1.66). Catalysed by XTP/dITP diphosphohydrolase: X875_9720.
2'-Deoxyinosine 5'-phosphate => Deoxyinosine. 2'-Deoxyinosine 5'-phosphate + H2O <=> Deoxyinosine + Orthophosphate (R12958, EC 3.1.3.5). Catalysed by 5'/3'-nucleotidase: X875_2930.
Deoxyinosine <=> Hypoxanthine. Deoxyinosine + Orthophosphate <=> Hypoxanthine + 2-Deoxy-D-ribose 1-phosphate (R02748, EC 2.4.2.1). Catalysed by purine-nucleoside phosphorylase: X875_5630.
dAMP <=> dADP. ATP + dAMP <=> ADP + dADP (R01547, EC 2.7.4.3). Catalysed by adenylate kinase: X875_15780.
dAMP => Deoxyadenosine. dAMP + H2O <=> Deoxyadenosine + Orthophosphate (R02088, EC 3.1.3.5). Catalysed by 5'/3'-nucleotidase: X875_2930.
Deoxyadenosine <=> Adenine. Deoxyadenosine + Orthophosphate <=> Adenine + 2-Deoxy-D-ribose 1-phosphate (R02557, EC 2.4.2.1). Catalysed by purine-nucleoside phosphorylase: X875_5630.

## Modules complete in this genome
Adenine ribonucleotide biosynthesis, IMP => ADP,ATP (M00049)
Pyrimidine deoxyribonucleotide biosynthesis, UDP => dTTP (M00938)
